PlantCoreMetabolism v2.0.0 (corihart/Thesis_code): purinedegradationII(anaerobic)
Organism: an organism or community that the file does not name
8 reactions.

reaction | equation | compartment | EC | gene rule | PMID
1.2.1.2-RXN:NIL | NAD + Formate → CARBON-DIOXIDE + NADH | plastid | 1.2.1.2 | - | -
1.2.1.2-RXN:NIL | Formate + NAD → NADH + CARBON-DIOXIDE | mitochondrion | 1.2.1.2 | - | -
FORMATETHFLIG-RXN:Formate--tetrahydrofolate ligase | 0.1 aATP [plastid] + Tetrahydrofolate [plastid] + 0.9 ATP [plastid] + Formate [plastid] + 0.4 H+ [plastid] → 10-FORMYL-THF [plastid] + 0.2 aADP [plastid] + 0.7 Pi [cytoplasm] + 0.3 aPi [cytoplasm] + 0.8 ADP [plastid] | several | 6.3.4.3 | - | -
GLYOHMETRANS-RXN:NIL | L-Serine + Tetrahydrofolate ⇌ Glycine + H2O + METHYLENE-THF | cytoplasm | 2.1.2.1 | - | -
METHYLENETHFDEHYDROG-NADP-RXN:Methylenetetrahydrofolate dehydrogenase (NADP+) | NADP + METHYLENE-THF → 5-10-METHENYL-THF + NADPH | cytoplasm | 1.5.1.5 | - | -
METHENYLTHFCYCLOHYDRO-RXN:Methenyltetrahydrofolate cyclohydrolase | 5-10-METHENYL-THF + H2O → 10-FORMYL-THF + H+ | cytoplasm | 3.5.4.9 | - | -
GLYOHMETRANS-RXN:NIL | L-Serine + Tetrahydrofolate ⇌ H2O + METHYLENE-THF + Glycine | mitochondrion | 2.1.2.1 | - | -
GLYOHMETRANS-RXN:NIL | Tetrahydrofolate + L-Serine ⇌ Glycine + H2O + METHYLENE-THF | plastid | 2.1.2.1 | - | -